479437.5 (emmamglass/Bacterial_Pathogens_GENRE_Database): Methane metabolism
Organism: Eggerthella lenta DSM 2243
9 reactions and 20 genes.
The model file names no subsystems; reactions are grouped by the subsystem or pathway that their identifiers have in BiGG, VMH, KEGG or MetaCyc, so a group may be only a fragment of its pathway.
Gene identifiers with a prefix, such as mmad:MMJJ_13350, appear to be sequence matches in KEGG and can belong to other species.

1. carbon-monoxide,water:ferredoxin oxidoreductase, EC 1.2.7.4
   Reducedferredoxin + CO2 + 3 H+ <=> CO + Oxidizedferredoxin + H2O  (cytosol)
   Genes: mmad:MMJJ_13350 or mig:Metig_0289 or aar:Acear_1518 or meb:Abm4_1437 or cthm:CFE_0172 or gbm:Gbem_0071

2. 5,10-methylenetetrahydromethanopterin:glycine hydroxymethyltransferase, EC 2.1.2.-, 2.1.2.1
   H4MPT + L-Serine <=> 5,10-Methylenetetrahydromethanopterin + H2O + Glycine  (cytosol)
   Genes: emt:CPZ25_004365 or ele:Elen_1035 or fnc:HMPREF0946_01282

3. Fructose-Bisphosphate Aldolase, Putative, EC 4.1.2.13
   Glycerone-phosphate + Glyceraldehyde3-phosphate <=> D-fructose-1,6-bisphosphate  (cytosol)
   Genes: ele:Elen_1230 or ele:Elen_2983

4. Fructose-1,6-Bisphosphatase, Putative / D-Fructose-1,6-Bisphosphate 1-Phosphohydrolase, Putative / Fbpase, Putative, EC 3.1.3.11
   D-fructose-1,6-bisphosphate + H2O <=> Phosphate + D-fructose-6-phosphate  (cytosol)
   Genes: ele:Elen_1471

5. Phosphofructokinase, EC 2.7.1.11
   ATP + D-fructose-6-phosphate <=> ADP + H+ + D-fructose-1,6-bisphosphate  (cytosol)
   Genes: ele:Elen_2735

6. Formate dehydrogenase (NADP+), EC 1.17.1.10, 1.2.1.43
   NADP + Formate => NADPH + CO2  (cytosol)
   Genes: chy:CHY_0733 or dwd:DSCW_19530 or dpi:BN4_10151 or dol:Dole_2825

7. Hydrogen:Coenzyme F420 Oxidoreductase, EC 1.12.98.1
   Coenzyme F420 + H+ + H2 <=> Reduced coenzyme F420  (cytosol)
   Genes: dps:DP1008

8. (2S)-Lactyl-2-Diphospho-5'-Guanosine:7,8-Didemethyl-8-Hydroxy-5-Deazariboflavin Lactylphosphotransferase, EC 2.7.8.28
   7,8-didemethyl-8-hydroxy-5-deazariboflavin + lactyl-(2)-diphospho-(5')-guanosine => 10-[(2S,3S,4R)-5-{[(1S)-1-carboxylatoethyl phosphonato]oxy}-2,3,4-trihydroxypentyl]-8-hydroxy- 2,4-dioxo-2H,3H,4H,10H-pyrimido[4,5-b]quinolin-3-ide + H+ + GMP  (cytosol)
   Genes: oek:FFI11_000580

9. Coenzyme B:coenzyme M:methanophenazine oxidoreductase, EC 1.8.98.1
   CoM-S-S-CoB + Dihydromethanophenazine <=> HTP + Methanophenazine + CoM  (cytosol)
   Genes: nso:NIASO_03040

Genes: mmad:MMJJ_13350, mig:Metig_0289, aar:Acear_1518, meb:Abm4_1437, cthm:CFE_0172, gbm:Gbem_0071, emt:CPZ25_004365, ele:Elen_1035, fnc:HMPREF0946_01282, ele:Elen_1471, ele:Elen_1230, ele:Elen_2983, chy:CHY_0733, dwd:DSCW_19530, dpi:BN4_10151, dol:Dole_2825, dps:DP1008, ele:Elen_2735, oek:FFI11_000580, nso:NIASO_03040